Pyrimidine synthesis in Escherichia coli KTE219
Subsystem of AGORA2 Escherichia coli KTE219, a genome-scale metabolic model of Escherichia coli KTE219, version 2.01. It holds 23 reactions and 22 genes.

- 2 ATP + L-glutamine + H2O + Bicarbonate → 2 ADP + Carbamoyl phosphate + L-glutamate + 2 H+ + phosphate in the cytosol. Carbamoyl-Phosphate Synthase (Glutamine-Hydrolysing) (EC 6.3.5.5), encoded by 1181765.3.4819_4.peg or 1181765.3.4820_1.peg.
- L-aspartate + Carbamoyl phosphate → N-Carbamoyl-L-aspartate + H+ + phosphate in the cytosol. aspartate carbamoyltransferase (EC 2.1.3.2), encoded by 1181765.3.4589_5.peg.
- (S)-dihydroorotate + H2O ⇌ N-Carbamoyl-L-aspartate + H+ in the cytosol. Dihydroorotase (EC 3.5.2.3), encoded by 1181765.3.976_6.peg.
- ATP + L-glutamine + H2O + UTP → ADP + CTP + L-glutamate + 2 H+ + phosphate in the cytosol. CTP Synthase (Glutamine) (EC 6.3.4.2), encoded by 1181765.3.2762_19.peg.
- (S)-dihydroorotate + Ubiquinone-8 → Orotate + Ubiquinol-8 in the cytosol. dihydoorotic acid dehydrogenase (quinone8) (EC 1.3.5.2), encoded by 1181765.3.865_7.peg.
- Orotate + 5-Phospho-alpha-D-ribose 1-diphosphate → Orotidine 5-phosphate + Diphosphate in the cytosol. Orotidine-5-phosphate pyrophosphate phosphoribosyltransferase (EC 2.4.2.10), encoded by 1181765.3.3815_13.peg.
- H+ + Orotidine 5-phosphate → CO2 + UMP in the cytosol. Orotidine-5-Phosphate Decarboxylase (EC 4.1.1.23), encoded by 1181765.3.1329_14.peg.
- (S)-dihydroorotate + Menaquinone 8 → Menaquinol 8 + Orotate in the cytosol. dihydroorotic acid (menaquinone-8) (EC 1.3.5.2), encoded by 1181765.3.865_7.peg.
- ATP + Uridine → ADP + H+ + UMP in the cytosol. Uridine Kinase (ATP:Uridine) (EC 2.7.1.213, 2.7.1.48), encoded by A17C_RS14200 or WP_001295424.1 or (WP_000808354.1 or A17C_RS10870).
- Cytidine + dCTP → CMP + dCDP + H+ in the cytosol. cytidine kinase (dCTP:Cytidine) (EC 2.7.1.48), encoded by A17C_RS14200 or (WP_000808354.1 or A17C_RS10870).
- Cytidine + dUTP → CMP + dUDP + H+ in the cytosol. cytidine kinase (dUTP:Cytidine) (EC 2.7.1.48), encoded by A17C_RS14200 or (A17C_RS10870 or WP_000808354.1).
- Cytidine + dATP → CMP + dADP + H+ in the cytosol. cytidine kinase (dATP:Cytidine) (EC 2.7.1.48), encoded by A17C_RS14200 or (A17C_RS10870 or WP_000808354.1).
- Cytidine + dGTP → CMP + dGDP + H+ in the cytosol. cytidine kinase (dGTP:Cytidine) (EC 2.7.1.48), encoded by A17C_RS14200 or (A17C_RS10870 or WP_000808354.1).
- Cytidine + dTTP → CMP + dTDP + H+ in the cytosol. cytidine kinase (dTTP:Cytidine) (EC 2.7.1.48), encoded by A17C_RS14200 or (A17C_RS10870 or WP_000808354.1).
- GTP + Uridine → GDP + H+ + UMP in the cytosol. uridine kinase (GTP:Uridine) (EC 2.7.1.48), encoded by A17C_RS14200 or WP_001295424.1 or (WP_000808354.1 or A17C_RS10870).
- ITP(3-) + Uridine → H+ + IDP(3-) + UMP in the cytosol. uridine kinase (ITP:Uridine) (EC 2.7.1.48), encoded by A17C_RS14200 or WP_001295424.1 or (WP_000808354.1 or A17C_RS10870).
- Uridine + UTP → H+ + UDP + UMP in the cytosol. uridine kinase (UTP:Uridine) (EC 2.7.1.48), encoded by A17C_RS14200 or (WP_000808354.1 or A17C_RS10870).
- dCTP + Uridine → dCDP + H+ + UMP in the cytosol. uridine kinase (dCTP:Uridine) (EC 2.7.1.48), encoded by A17C_RS14200 or (A17C_RS10870 or WP_000808354.1).
- dUTP + Uridine → dUDP + H+ + UMP in the cytosol. uridine kinase (dUTP:Uridine) (EC 2.7.1.48), encoded by A17C_RS14200 or (A17C_RS10870 or WP_000808354.1).
- dATP + Uridine → dADP + H+ + UMP in the cytosol. uridine kinase (dATP:Uridine) (EC 2.7.1.48), encoded by A17C_RS14200 or (A17C_RS10870 or WP_000808354.1).
- dGTP + Uridine → dGDP + H+ + UMP in the cytosol. uridine kinase (dGTP:Uridine) (EC 2.7.1.48), encoded by A17C_RS14200 or (A17C_RS10870 or WP_000808354.1).
- dTTP + Uridine → dTDP + H+ + UMP in the cytosol. uridine kinase (dTTP:Uridine) (EC 2.7.1.48), encoded by A17C_RS14200 or (WP_000808354.1 or A17C_RS10870).
- alpha-D-Ribose 5-phosphate + uracil ⇌ H2O + Pseudouridine 5-phosphate in the cytosol. yUMP synthetase (EC 4.2.1.70), encoded by (A17C_RS08720 and A17C_RS13000) or ((WP_000846326.1 or A17C_RS19355) and A17C_RS01175 and A17C_RS13655 and A17C_RS17875 and (A17C_RS11790 or WP_000079112.1) and A17C_RS18840).